Terpenoid backbone biosynthesis in Veillonella atypica
Subsystem of 39777.0 (lanl/friendlyNets), a genome-scale metabolic model of Veillonella atypica. It holds 11 reactions and 7 genes.
The model file names no subsystems; reactions are grouped by the subsystem or pathway that their identifiers have in BiGG, VMH, KEGG or MetaCyc, so a group may be only a fragment of its pathway.

1. 1-Deoxy-D-xylulose-5-phosphate isomeroreductase (rxn03958_c0), EC 1.1.1.267
   2-C-methyl-D-erythritol4-phosphate + NADP ⇌ 1-deoxy-D-xylulose5-phosphate + NADPH + H+  (cytosol)
   Genes: WP_156931204.1

2. CTP: 2-C-Methyl-D-erythritol 4-phosphate cytidylyltransferase (rxn03907_c0), EC 2.7.7.60
   CTP + 2-C-methyl-D-erythritol4-phosphate → PPi + 4--cytidine5-diphospho-2-C-methyl-D-erythritol  (cytosol)
   Genes: WP_156931305.1 or WP_156931106.1

3. ATP:4-(Cytidine 5'-diphospho)-2-C-methyl-D-erythritol 2-phosphotransferase (rxn03908_c0), EC 2.7.1.148
   4--cytidine5-diphospho-2-C-methyl-D-erythritol + ATP → ADP + H+ + 2-phospho-4--cytidine5-diphospho-2-C-methyl-D-erythritol  (cytosol)
   Genes: WP_005377153.1

4. 2-Phospho-4-(cytidine 5'-diphospho)-2-C-methyl-D-erythritol CMP-lyase (cyclizing) (rxn03910_c0), EC 4.6.1.12
   2-phospho-4--cytidine5-diphospho-2-C-methyl-D-erythritol ⇌ 2-C-methyl-D-erythritol2-4-cyclodiphosphate + CMP  (cytosol)
   Genes: WP_156931305.1

5. (E)-4-hydroxy-3-methylbut-2-en-1-yl-diphosphate:oxidized ferredoxinoxidoreductase (hydrating) (rxn14070_c0), EC 1.17.7.1
   2 H+ + 2-C-methyl-D-erythritol2-4-cyclodiphosphate + 2 Reducedferredoxin → H2O + 1-Hydroxy-2-methyl-2-butenyl 4-diphosphate + 2 Oxidizedferredoxin  (cytosol)

6. 1-hydroxy-2-methyl-2-(E)-butenyl 4-diphosphate reductase (dmpp) (rxn08352_c0), EC 1.17.1.2
   1-Hydroxy-2-methyl-2-butenyl 4-diphosphate + NADH + H+ → DMAPP + H2O + NAD  (cytosol)
   Genes: O3598_RS01525

7. Dimethylallyl-diphosphate:isopentenyl-diphosphate (rxn01213_c0), EC 2.5.1.1
   Isopentenyldiphosphate + DMAPP → PPi + H+ + Geranyldiphosphate  (cytosol)

8. Geranyl-diphosphate:isopentenyl-diphosphate geranyltrans-transferase (rxn01466_c0), EC 2.5.1.10
   Geranyldiphosphate + Isopentenyldiphosphate → PPi + H+ + Farnesyldiphosphate  (cytosol)
   Genes: WP_156931233.1

9. (2E,6E)-farnesyl-diphosphate:isopentenyl-diphosphate farnesyltranstransferase (adding 4 isopentenyl units) (rxn16108_c0), EC 2.5.1.30
   4 Isopentenyldiphosphate + Farnesyldiphosphate → 4 PPi + 4 H+ + all-trans-Heptaprenyl diphosphate  (cytosol)
   Genes: WP_016475819.1

10. isopentenyl-diphosphate:NAD(P)+ oxidoreductase (rxn04113_c0), EC 1.17.1.2
   NADPH + H+ + 1-Hydroxy-2-methyl-2-butenyl 4-diphosphate → H2O + NADP + Isopentenyldiphosphate  (cytosol)
   Genes: O3598_RS01525

11. (2E,6E)-farnesyl-diphosphate:isopentenyl-diphosphate cistransferase (adding 8 isopentenyl units) (rxn04308_c0), EC 2.5.1.31
   7 Isopentenyldiphosphate + trans,trans,cis-Geranylgeranyl diphosphate → 7 PPi + 7 H+ + Bactoprenyl diphosphate  (cytosol)

Genes: WP_156931204.1, WP_156931305.1, WP_005377153.1, O3598_RS01525, WP_156931106.1, WP_156931233.1, WP_016475819.1